# De Novo Triacylglycerol Biosynthesis TG(a-25:0/18:0/20:0) (PW148486)

Organism: Mus musculus
Category: Metabolic
Propagated by homology from PW039851

## Reactions among these elements
1. Dihydroxyacetone phosphate + NADH => Glycerol 3-phosphate + NAD; enzyme: Glycerol-3-phosphate dehydrogenase [NAD(+)], cytoplasmic (Gpd1)
2. Anteisopentacosanoyl-CoA + Glycerol 3-phosphate => Coenzyme A + LysoPA(a-25:0/0:0); enzyme: Glycerol-3-phosphate acyltransferase (Gpam)
3. LysoPA(a-25:0/0:0) + Stearoyl-CoA => Coenzyme A + PA(a-25:0/18:0); enzyme: 1-Acyl-sn-glycerol-3-phosphate acyltransferase (Agpat2)
4. PA(a-25:0/18:0) + Water => DG(a-25:0/18:0/0:0) + Phosphate; enzyme: Phosphatidate phosphatase (Lpin1)
5. DG(a-25:0/18:0/0:0) + Eicosanoyl-CoA => TG(a-25:0/18:0/20:0) + Coenzyme A; enzyme: Diacylglycerol O-acyltransferase

## Proteins
Glycerol-3-phosphate dehydrogenase [NAD(+)], cytoplasmic (Gpd1, P13707)

## Metabolites
Anteisopentacosanoyl-CoA; Coenzyme A; DG(a-25:0/18:0/0:0); Dihydroxyacetone phosphate; Eicosanoyl-CoA; Glycerol 3-phosphate; Hydrogen Ion; LysoPA(a-25:0/0:0); NAD; NADH; PA(a-25:0/18:0); Phosphate; Stearoyl-CoA; TG(a-25:0/18:0/20:0); Water

## Summary
A triglyceride (TG, triacylglycerol, TAG, or triacylglyceride) is an ester derived from glycerol and three fatty acids. Triglycerides are the main constituents of body fat in humans and other animals, as well as vegetable fat. They are also present in the blood to enable the bidirectional transference of adipose fat and blood glucose from the liver, and are a major component of human skin oils. (Wikipedia) De novo biosynthesis of triglycerides is also known as the phosphatidic acid pathway, and it is mainly associated with the liver and adipose tissue. All membrane-localized enzymes are coloured dark green in the image. First, dihydroxyacetone phosphate (or glycerone phosphate) from glycolysis is used by the cytosolic enzyme glycerol-3-phosphate dehydrogenase [NAD(+)] to synthesize sn-glycerol 3-phosphate. Second, the mitochondrial outer membrane enzyme glycerol-3-phosphate acyltransferase esterifies an acyl-group to the sn-1 position of sn-glycerol 3-phosphate to form 1-acyl-sn-glycerol 3-phosphate (lysophosphatidic acid or LPA). The next three steps are localized to the endoplasmic reticulum membrane. The enzyme 1-acyl-sn-glycerol-3-phosphate acyltransferase converts LPA into phosphatidic acid (1,2-diacyl-sn-glycerol 3-phosphate) by esterifying an acyl-group to the sn-2 position of the glycerol backbone. Next, magnesium-dependent phosphatidate phosphatase catalyzes the conversion of phosphatidic acid into diacylglycerol. Last, the enzyme diacylglycerol O-acyltransferase synthesizes triacylglycerol from diacylglycerol and a fatty acyl-CoA.